One subsystem of GCA_001729785.1 (dienerlab/2026_strain_course), a genome-scale metabolic model of an organism or community that the file does not name: 8 reactions and 18 genes.

- H+ + H2CO3 <-> H2O + CO2 in the cytosol. carbonate hydro-lyase (carbon-dioxide-forming) (EC 4.2.1.1), encoded by CP017183_1_2955 and (CP017183_1_2956 or CP017183_1_2961) and CP017183_1_2965.
- NADP + CoA + 3-Oxopropanoate <-> H+ + NADPH + Malonyl-CoA in the cytosol. 3-oxopropanoate:NADP+ oxidoreductase (CoA-malonylating) (EC 1.2.1.18), encoded by CP017183_1_1105 or CP017183_1_2023 or CP017183_1_2278 or CP017183_1_558.
- 3-Hydroxypropanoyl-CoA <-> H2O + Acrylyl-CoA in the cytosol. 3-Hydroxypropionyl-CoA hydro-lyase (EC 4.2.1.17), encoded by CP017183_1_2034 or CP017183_1_2035 or CP017183_1_3018 or CP017183_1_4115.
- NADPH + Acrylyl-CoA -> NADP + Propionyl-CoA in the cytosol. propanoyl-CoA:NADP+ 2-oxidoreductase (EC 1.3.1.84), encoded by CP017183_1_3870.
- Acetyl-CoA + carboxybiotin -> Malonyl-CoA + BIOT in the cytosol. Acetyl-CoA carbon-dioxide ligase (EC 2.1.3.15), encoded by CP017183_1_3000 and CP017183_1_797.
- H+ + NADPH + 3-Oxopropanoate -> NADP + Hydracrylic acid in the cytosol. 3-hydroxypropionate:NADP+ oxidoreductase (EC 1.1.1.298), encoded by CP017183_1_1510 or CP017183_1_2005.
- ATP + H2CO3 + Holo-[carboxylase] -> Phosphate + H+ + ADP + Carboxybiotin-carboxyl-carrier protein in the cytosol. biotin-carboxyl-carrier-protein:carbon-dioxide ligase (ADP-forming) (EC 6.3.4.14), encoded by CP017183_1_3875.
- Acetyl-CoA + Carboxybiotin-carboxyl-carrier protein -> Malonyl-CoA + Holo-[carboxylase] in the cytosol. Acetyl-CoA:carbon-dioxide ligase (ADP-forming) (EC 2.1.3.15), encoded by CP017183_1_3000 and CP017183_1_797.

Genes: CP017183_1_2955, CP017183_1_2956, CP017183_1_2961, CP017183_1_2965, CP017183_1_1105, CP017183_1_2023, CP017183_1_2278, CP017183_1_558, CP017183_1_3870, CP017183_1_2034, CP017183_1_2035, CP017183_1_3018, CP017183_1_4115, CP017183_1_3000, CP017183_1_797, CP017183_1_3875, CP017183_1_1510, CP017183_1_2005

Subsystem: glyoxylate assimilation